# Methane metabolism - Chlamydia trachomatis F/SWFPminus
KEGG pathway ctfw00680
Organism: Chlamydia trachomatis F/SWFPminus (Prokaryotes > Bacteria > Chlamydiota > Chlamydia)
Genes are placed on KEGG's reference pathway by orthology. The organism may not use every step.
Class: Metabolism > Energy metabolism

Methane is metabolized principally by methanotrophs and methanogens in the global carbon cycle. Methanotrophs consume methane as the only source of carbon, while methanogens produce methane as a metabolic byproduct. Methylotrophs, which are microorganisms that can obtain energy for growth by oxidizing one-carbon compounds, such as methanol and methane, are situated between methanotrophs and methanogens. Methanogens can obtain energy for growth by converting a limited number of substrates to methane under anaerobic conditions. Three types of methanogenic pathways are known: CO2 to methane, methanol to methane, and acetate to methane. Methanogens use 2-mercaptoethanesulfonate (CoM; coenzyme M) as the terminal methyl carrier in methanogenesis and have four enzymes for CoM biosynthesis. Coenzyme B-Coenzyme M heterodisulfide reductase (Hdr), requiring for the final reaction steps of methanogenic pathway, is divided into two types: cytoplasmic HdrABC in most methanogens and membrane-bound HdrED in Methanosarcina species. In methanotrophs and methyltrophs methane is oxidized to form formaldehyde, which is at the diverging point for further oxidation to CO2 for energy source and assimilation for biosynthesis. There are three pathways that convert formaldehyde to C2 or C3 compounds: serine pathway, ribulose monophosphate pathway, and xylulose monophosphate pathway. The first two pathways are found in prokaryotes and the third is found in yeast. As a special case of methylotrophs, various amines can be used as carbon sources in trimethylamine metabolism.

## Reactions
  Glycine => L-Serine. 5,10-Methylenetetrahydrofolate + Glycine + H2O <=> Tetrahydrofolate + L-Serine (R00945, EC 2.1.2.1). Catalysed by glycine hydroxymethyltransferase: glyA (SWFP_4661).
  2-Phospho-D-glycerate <=> Phosphoenolpyruvate. 2-Phospho-D-glycerate <=> Phosphoenolpyruvate + H2O (R00658, EC 4.2.1.11). Catalysed by enolase 1/2/3: eno (SWFP_6341).
  Oxaloacetate => (S)-Malate. (S)-Malate + NAD+ <=> Oxaloacetate + NADH + H+ (R00342, EC 1.1.1.37). Catalysed by malate dehydrogenase: mdhC (SWFP_4041).
  (2R)-3-Sulfolactate => 3-Sulfopyruvate. (2R)-3-Sulfolactate + NAD+ <=> 3-Sulfopyruvate + NADH + H+ (R07136, EC 1.1.1.37). Catalysed by malate dehydrogenase: mdhC.
  Glycerone phosphate <=> D-Fructose 1,6-bisphosphate. D-Fructose 1,6-bisphosphate <=> Glycerone phosphate + D-Glyceraldehyde 3-phosphate (R01068, EC 4.1.2.13). Catalysed by fructose-bisphosphate aldolase, class I: dhnA (SWFP_2271).
  D-Fructose 6-phosphate => D-Fructose 1,6-bisphosphate. ATP + D-Fructose 6-phosphate <=> ADP + D-Fructose 1,6-bisphosphate (R00756, EC 2.7.1.11). Catalysed by 6-phosphofructokinase 1: pfkA (SWFP_2151).
  L-Serine => 5,10-Methylenetetrahydromethanopterin. L-Serine + 5,6,7,8-Tetrahydromethanopterin <=> 5,10-Methylenetetrahydromethanopterin + Glycine + H2O (R09099, EC 2.1.2.1). Catalysed by glycine hydroxymethyltransferase: glyA.
  2-Phospho-D-glycerate <=> 3-Phospho-D-glycerate (R01518, EC 5.4.2.11). Catalysed by 2,3-bisphosphoglycerate-dependent phosphoglycerate mutase: pgmA (SWFP_7871).
